One subsystem of GCF_000349945.1 (allons42/eBiota), a genome-scale metabolic model of an organism or community that the file does not name: 11 reactions and 24 genes.
The model file names no subsystems; reactions are grouped by the subsystem or pathway that their identifiers have in BiGG, VMH, KEGG or MetaCyc, so a group may be only a fragment of its pathway.

1. Alanyl aminopeptidase (cys-gly), EC 3.4.13.18
   Cys-Gly + H2O => L-Cysteine + Glycine  (cytosol)
   Genes: WP_015435266.1 or WP_015436281.1 or WP_015437053.1 or WP_197538783.1

2. Cysteine Desulfhydrase, EC 4.4.1.8
   L-Cysteine + H2O => Hydrogen sulfide + Ammonium + Pyruvate  (cytosol)
   Genes: WP_015438148.1

3. Cysteine synthase, EC 2.5.1.65
   O-Acetyl-L-serine + Hydrogen sulfide => Acetate + L-Cysteine + H+  (cytosol)
   Genes: WP_015436383.1 or WP_015436855.1 or WP_015437137.1

4. Cysteine desulfurase
   L-Cysteine => L-Alanine + Sulfur  (cytosol)
   Genes: WP_197538783.1

5. Sulfate adenyltransferase, EC 2.7.7.4
   ATP + GTP + H2O + Sulfate => Adenosine 5'-phosphosulfate + GDP + Phosphate + Diphosphate  (cytosol)
   Genes: WP_015437586.1 or WP_015437865.1 or (WP_015437171.1 and WP_015437172.1) or (WP_015437172.1 and WP_015437865.1) or (WP_015437864.1 and WP_015437865.1)

6. Adenylyl-sulfate kinase, EC 2.7.1.25
   Adenosine 5'-phosphosulfate + ATP => ADP + H+ + 3'-Phosphoadenylyl sulfate  (cytosol)
   Genes: WP_041656845.1 or (WP_015437864.1 and WP_015437865.1)

7. Phosphoadenylyl-sulfate reductase (thioredoxin), EC 1.8.4.8
   3'-Phosphoadenylyl sulfate + Reduced thioredoxin => 2 H+ + Adenosine 3',5'-bisphosphate + Sulfite + Oxidized thioredoxin  (cytosol)
   Genes: WP_015435736.1 or WP_015436728.1 or WP_015437330.1

8. 3',5'-bisphosphate nucleotidase, EC 3.1.3.7
   H2O + Adenosine 3',5'-bisphosphate => AMP + Phosphate  (cytosol)
   Genes: WP_156822264.1

9. Phosphoadenylyl-sulfate reductase (glutaredoxin), EC 1.8.4.8
   Glutaredoxin (reduced) + 3'-Phosphoadenylyl sulfate => Glutaredoxin (oxidized) + 2 H+ + Adenosine 3',5'-bisphosphate + Sulfite  (cytosol)
   Genes: WP_015434527.1 or WP_041656899.1

10. Serine O-acetyltransferase, EC 2.3.1.30
   Acetyl-CoA + L-Serine <=> O-Acetyl-L-serine + CoA  (cytosol)
   Genes: WP_015434588.1 or WP_015436429.1 or WP_156822138.1

11. O-acetyl-L-serine sulfhydrylase, EC 2.5.1.47
   O-Acetyl-L-serine + Thiosulfate => Acetate + S-Sulfo-L-cysteine  (cytosol)
   Genes: WP_015434956.1

Subsystem: Cysteine Metabolism